Path2Models BMID000000142028: Reactions with no subsystem
Organism: Escherichia coli O157:H7 (strain TW14359 / EHEC)
21 reactions and 55 genes.

1. succinate:acceptor oxidoreductase, EC 1.3.99.1
   AH2 + fumarate(2-) ⇌ succinate(2-) + an oxidized electron acceptor  (intracellular)
   Genes: ECSP_0763 or ECSP_0764 or ECSP_0765 or ECSP_0766 or ECSP_5253 or ECSP_5254 or ECSP_5255 or ECSP_5256

2. R02508, EC 2.5.1.48
   H(+) + succinate(2-) + cystathionine ⇌ L-cysteine zwitterion + O-succinyl-L-homoserinate(1-)  (intracellular)
   Genes: ECSP_5009

3. O3-acetyl-L-serine:thiosulfate 2-amino-2-carboxyethyltransferase (reducing, L-cysteine-forming), EC 2.5.1.47, 2.5.1.49, 4.2.99.8
   H(+) + thioredoxin + trioxidosulfanidosulfate(1-) + O-acetyl-L-serine zwitterion ⇌ thioredoxin disulfide + acetate + L-cysteine zwitterion + HSO(3)(-)  (intracellular)
   Genes: ECSP_3362 or ECSP_3368

4. citrate oxaloacetate-lyase (forming acetate from the pro-S carboxymethyl group of citrate), EC 4.1.3.6
   citrate ⇌ acetate + oxaloacetate  (intracellular)
   Genes: ECSP_0669 or ECSP_0670 or ECSP_0671 or ECSP_0762

5. methanol:hydrogen-peroxide oxidoreductase, EC 1.11.1.21, 1.11.1.6, 1.11.1.7
   2 H2O + formaldehyde ⇌ methanol + hydrogen peroxide  (intracellular)
   Genes: ECSP_2300 or ECSP_5012 or ECSP_6092

6. R07462, EC 2.7.7.73
   C15814 ⇌ C15815  (intracellular)
   Genes: ECSP_5062

7. R07465
   2-iminoacetate + C15815 + L-tyrosine zwitterion ⇌ 4-methyl-5-(2-phosphonatooxyethyl)thiazole(2-)  (intracellular)
   Genes: ECSP_5061

8. R07464
   4-methyl-5-(2-phosphonatooxyethyl)thiazole(2-) ⇌ C15815 + 1-deoxy-D-xylulose 5-phosphate(2-) + L-tyrosine zwitterion  (intracellular)
   Genes: ECSP_5061 or ECSP_5060

9. Cystathionine L-homocysteine-lyase (deaminating), EC 4.4.1.8
   H2O + cystathionine ⇌ homocysteine zwitterion + NH4(+) + pyruvate  (intracellular)
   Genes: ECSP_2186 or ECSP_3984

10. 2-Acetolactate pyruvate-lyase (carboxylating), EC 2.2.1.6
   pyruvate + 2-Hydroxyethyl-ThPP ⇌ H(+) + 2-acetyllactate + Thiamine diphosphate  (intracellular)
   Genes: ECSP_0081 or ECSP_0082 or ECSP_4721 or ECSP_4722 or ECSP_4817 or ECSP_4818

11. pyruvate:NAD+ 2-oxidoreductase (CoA-acetylating), EC 1.2.1.-, 1.2.1.51, 1.2.4.1, 1.8.1.4, 2.3.1.12
   CoA + pyruvate + NAD(+) ⇌ NADH(2-) + CO(2) + acetyl-CoA(4-)  (intracellular)
   Genes: ECSP_0115 or ECSP_0116 or ECSP_0117 or ECSP_1007 or ECSP_4086 or ECSP_5020

12. Acetyl-CoA:carbon-dioxide ligase (ADP-forming), EC 6.4.1.2
   acetyl-CoA(4-) + Carboxybiotin-carboxyl-carrier protein ⇌ malonyl-CoA(5-) + Holo-[carboxylase]  (intracellular)
   Genes: ECSP_0184 or ECSP_3191 or ECSP_4224 or ECSP_4225

13. biotin-carboxyl-carrier-protein:carbon-dioxide ligase (ADP-forming), EC 6.3.4.14
   ATP + bicarbonate + Holo-[carboxylase] ⇌ Carboxybiotin-carboxyl-carrier protein + ADP + phosphate  (intracellular)
   Genes: ECSP_4225 or ECSP_0184 or ECSP_3191 or ECSP_4224

14. 2-Oxoglutarate dehydrogenase complex, EC 1.2.1.52, 1.2.4.2, 1.8.1.4, 2.3.1.61
   CoA + 2-oxoglutarate + NAD(+) ⇌ NADH(2-) + CO(2) + succinyl-CoA(5-)  (intracellular)
   Genes: ECSP_0117 or ECSP_0768 or ECSP_0769

15. 2-oxoglutarate:[dihydrolipoyllysine-residue succinyltransferase]-lipoyllysine 2-oxidoreductase (decarboxylating, acceptor-succinylating), EC 1.2.4.2
   2 H(+) + 2-oxoglutarate + Enzyme N6-(lipoyl)lysine ⇌ CO(2) + [Dihydrolipoyllysine-residue succinyltransferase] S-succinyldihydrolipoyllysine  (intracellular)
   Genes: ECSP_0117 or ECSP_0768 or ECSP_0769

16. R09094
   H(+) + formate ⇌ CO(2) + H2  (intracellular)
   Genes: ECSP_1959 or ECSP_1960 or ECSP_4950 or ECSP_4951 or ECSP_4952 or ECSP_4953 or ECSP_5176

17. RXN-13158.c, EC 1.1.1.85
   NAD(+) + (2R,3S)-3-isopropylmalate(2-) ⇌ NADH(2-) + CO(2) + 4-methyl-2-oxopentanoate  (intracellular)
   Genes: ECSP_0077

18. L-Histidinol:NAD+ oxidoreductase, EC 1.1.1.23
   3 H(+) + 2 NADH(2-) + L-histidine zwitterion ⇌ L-histidinol(1+) + H2O + 2 NAD(+)  (intracellular)
   Genes: ECSP_2771

19. citrate hydroxymutase, EC 4.2.1.3
   isocitrate(3-) ⇌ citrate  (intracellular)
   Genes: ECSP_0119 or ECSP_0824 or ECSP_1796

20. 3-isopropylmalate dehydratase, EC 4.2.1.33
   (2S)-2-isopropylmalate(2-) ⇌ (2R,3S)-3-isopropylmalate(2-)  (intracellular)
   Genes: ECSP_0076 or ECSP_0075

21. BIOMASS_REACTION
   glycine + L-tyrosine zwitterion + L-aspartate(1-) + L-lysinium(1+) + L-threonine zwitterion + L-isoleucine zwitterion + L-leucine zwitterion + L-valine zwitterion + L-argininium(1+) + L-asparagine zwitterion + glutamate(1-) + L-glutamine zwitterion + L-proline + L-histidine zwitterion + L-alanine zwitterion + L-serine + L-cysteine zwitterion + L-methionine zwitterion + L-phenylalanine + L-tryptophan zwitterion + AMP + GMP(3-) + CMP + UMP(2-) + dAMP + dGMP(2-) + dCMP(2-) + dTMP + glycogen + ATP → ADP + phosphate + biomass  (biomass)